Cardiolipin Biosynthesis CL(16:1(9Z)/22:5(7Z,10Z,13Z,16Z,19Z)/20:4(5Z,8Z,11Z,14Z)/16:0) (SMP0211622)

Organism: Homo sapiens
Category: Metabolic

Reactions among these elements
1. Dihydroxyacetone phosphate + NADH => Glycerol 3-phosphate + NAD; catalyst: Glycerol-3-phosphate dehydrogenase [NAD(+)], cytoplasmic (GPD1)
2. LysoPA(16:1(9Z)/0:0) + Clupanodonoyl-CoA => PA(16:1(9Z)/22:5(7Z,10Z,13Z,16Z,19Z)) + Coenzyme A; catalyst: 1-Acyl-sn-glycerol-3-phosphate acyltransferase epsilon (AGPAT5)
3. Cytidine triphosphate + PA(16:1(9Z)/22:5(7Z,10Z,13Z,16Z,19Z)) => Pyrophosphate + CDP-DG(16:1(9Z)/22:5(7Z,10Z,13Z,16Z,19Z)); catalyst: Phosphatidate cytidylyltransferase 2 (CDS2)
4. CDP-DG(16:1(9Z)/22:5(7Z,10Z,13Z,16Z,19Z)) + Glycerol 3-phosphate => PGP(16:1(9Z)/22:5(7Z,10Z,13Z,16Z,19Z)) + Cytidine monophosphate; catalyst: CDP-diacylglycerol--glycerol-3-phosphate 3-phosphatidyltransferase, mitochondrial (PGS1)

Proteins
Glycerol-3-phosphate dehydrogenase [NAD(+)], cytoplasmic (GPD1, P21695); 1-Acyl-sn-glycerol-3-phosphate acyltransferase epsilon (AGPAT5, Q9NUQ2); Phosphatidate cytidylyltransferase 2 (CDS2, O95674); CDP-diacylglycerol--glycerol-3-phosphate 3-phosphatidyltransferase, mitochondrial (PGS1, Q32NB8); Phosphatidylglycerophosphatase and protein-tyrosine phosphatase 1 (PTPMT1, Q8WUK0); Cardiolipin synthase (CRLS1, Q9UJA2); Glycerol-3-phosphate acyltransferase

Genes in the diagram
GPAM

Metabolites
CDP-DG(16:1(9Z)/22:5(7Z,10Z,13Z,16Z,19Z)); CDP-DG(20:4(5Z,8Z,11Z,14Z)/16:0); Clupanodonoyl-CoA; Coenzyme A; Cytidine monophosphate; Cytidine triphosphate; Dihydroxyacetone phosphate; Glycerol 3-phosphate; Hydrogen Ion; LysoPA(16:1(9Z)/0:0); NAD; NADH; PA(16:1(9Z)/22:5(7Z,10Z,13Z,16Z,19Z)); PG(16:0/16:0); PGP(16:1(9Z)/22:5(7Z,10Z,13Z,16Z,19Z)); Phosphate; Pyrophosphate; Water

Description
Cardiolipin (CL) is an important component of the inner mitochondrial membrane where it constitutes about 20% of the total lipid composition. It is essential for the optimal function of numerous enzymes that are involved in mitochondrial energy metabolism (Wikipedia). Cardiolipin biosynthesis occurs mainly in the mitochondria, but there also exists an alternative synthesis route for CDP-diacylglycerol that takes place in the endoplasmic reticulum. This second route may supplement this pathway. All membrane-localized enzymes are coloured dark green in the image. First, dihydroxyacetone phosphate (or glycerone phosphate) from glycolysis is used by the cytosolic enzyme glycerol-3-phosphate dehydrogenase [NAD(+)] to synthesize sn-glycerol 3-phosphate. Second, the mitochondrial outer membrane enzyme glycerol-3-phosphate acyltransferase esterifies an acyl-group to the sn-1 position of sn-glycerol 3-phosphate to form 1-acyl-sn-glycerol 3-phosphate (lysophosphatidic acid or LPA). Third, the enzyme 1-acyl-sn-glycerol-3-phosphate acyltransferase converts LPA into phosphatidic acid (PA or 1,2-diacyl-sn-glycerol 3-phosphate) by esterifying an acyl-group to the sn-2 position of the glycerol backbone. PA is then transferred to the inner mitochondrial membrane to continue cardiolipin synthesis. Fourth, magnesium-dependent phosphatidate cytidylyltransferase catalyzes the conversion of PA into CDP-diacylglycerol. Fifth, CDP-diacylglycerol--glycerol-3-phosphate 3-phosphatidyltransferase synthesizes phosphatidylglycerophosphate (PGP). Sixth, phosphatidylglycerophosphatase and protein-tyrosine phosphatase dephosphorylates PGP to form phosphatidylglycerol (PG). Last, cardiolipin synthase catalyzes the synthesis of cardiolipin by transferring a phosphatidyl group from a second CDP-diacylglycerol to PG. It requires a divalent metal cation cofactor.

References
PMID 16678169, PMID 21173190, PMID 22409430, PMID 18238778, PMID 16460752, PMID 24549054, PMID 7772607, PMID 14702039, PMID 17974005